Pathway: Biosynthesis of secondary metabolites - Vibrio scophthalmi (part 2 of 3)
KEGG pathway vsc01110
Organism: Vibrio scophthalmi (Prokaryotes > Bacteria > other Gammaproteobacteria > Vibrio)
Derived from the reference map by orthology, which does not show that the pathway is active here.

C5 isoprenoid biosynthesis, non-mevalonate pathway (module M00096, partly present):
1. D-Glyceraldehyde 3-phosphate + Pyruvate <=> 1-Deoxy-D-xylulose 5-phosphate. Pyruvate + D-Glyceraldehyde 3-phosphate <=> 1-Deoxy-D-xylulose 5-phosphate + CO2 (R05636, EC 2.2.1.7). Catalysed by 1-deoxy-D-xylulose-5-phosphate synthase: VSVS12_02352.
2. 1-Deoxy-D-xylulose 5-phosphate <=> 2-C-Methyl-D-erythritol 4-phosphate. 2-C-Methyl-D-erythritol 4-phosphate + NADP+ <=> 1-Deoxy-D-xylulose 5-phosphate + NADPH + H+ (R05688, EC 1.1.1.267). Catalysed by 1-deoxy-D-xylulose-5-phosphate reductoisomerase: VSVS12_00871.
3. 2-C-Methyl-D-erythritol 4-phosphate <=> 4-(Cytidine 5'-diphospho)-2-C-methyl-D-erythritol. 2-C-Methyl-D-erythritol 4-phosphate + CTP <=> 4-(Cytidine 5'-diphospho)-2-C-methyl-D-erythritol + Diphosphate (R05633, EC 2.7.7.60). Catalysed by 2-C-methyl-D-erythritol 4-phosphate cytidylyltransferase: ispD (VSVS12_02782).
4. 4-(Cytidine 5'-diphospho)-2-C-methyl-D-erythritol <=> 2-Phospho-4-(cytidine 5'-diphospho)-2-C-methyl-D-erythritol. 4-(Cytidine 5'-diphospho)-2-C-methyl-D-erythritol + ATP <=> 2-Phospho-4-(cytidine 5'-diphospho)-2-C-methyl-D-erythritol + ADP (R05634, EC 2.7.1.148). Catalysed by 4-diphosphocytidyl-2-C-methyl-D-erythritol kinase: ispE (VSVS12_01005).
5. 2-Phospho-4-(cytidine 5'-diphospho)-2-C-methyl-D-erythritol <=> 2-C-Methyl-D-erythritol 2,4-cyclodiphosphate. 2-Phospho-4-(cytidine 5'-diphospho)-2-C-methyl-D-erythritol <=> 2-C-Methyl-D-erythritol 2,4-cyclodiphosphate + CMP (R05637, EC 4.6.1.12). Catalysed by 2-C-methyl-D-erythritol 2,4-cyclodiphosphate synthase: ispF (VSVS12_02781).
6. 2-C-Methyl-D-erythritol 2,4-cyclodiphosphate <=> 1-Hydroxy-2-methyl-2-butenyl 4-diphosphate. 2-C-Methyl-D-erythritol 2,4-cyclodiphosphate + 2 Reduced ferredoxin <=> 1-Hydroxy-2-methyl-2-butenyl 4-diphosphate + H2O + 2 Oxidized ferredoxin (R08689, EC 1.17.7.1). Catalysed by (E)-4-hydroxy-3-methylbut-2-enyl-diphosphate synthase: gcpE (VSVS12_02450). Alternatively: 1-Hydroxy-2-methyl-2-butenyl 4-diphosphate + H2O + Oxidized flavodoxin <=> 2-C-Methyl-D-erythritol 2,4-cyclodiphosphate + Reduced flavodoxin (R10859, EC 1.17.7.3). Catalysed by (E)-4-hydroxy-3-methylbut-2-enyl-diphosphate synthase: gcpE.
7. 1-Hydroxy-2-methyl-2-butenyl 4-diphosphate <=> Isopentenyl diphosphate. 1-Hydroxy-2-methyl-2-butenyl 4-diphosphate + 2 Reduced ferredoxin + 2 H+ <=> Isopentenyl diphosphate + 2 Oxidized ferredoxin + H2O (R05884, EC 1.17.7.4). Catalysed by 4-hydroxy-3-methylbut-2-en-1-yl diphosphate reductase: ispH (VSVS12_00764).
8. Isopentenyl diphosphate <=> Dimethylallyl diphosphate. Reaction R01123. No gene is listed for this step.

Lysine biosynthesis, DAP aminotransferase pathway, aspartate => lysine (module M00527, partly present):
1. L-Aspartate <=> 4-Phospho-L-aspartate. Reaction R00480 (lysC, VSVS12_02757, thrA, metL), as in step 1 of module M00018.
2. 4-Phospho-L-aspartate <=> L-Aspartate 4-semialdehyde. Reaction R02291 (VSVS12_01112, VSVS12_02277), as in step 2 of module M00018.
3. L-Aspartate 4-semialdehyde <=> (2S,4S)-4-Hydroxy-2,3,4,5-tetrahydrodipicolinate. L-Aspartate 4-semialdehyde + Pyruvate <=> (2S,4S)-4-Hydroxy-2,3,4,5-tetrahydrodipicolinate + H2O (R10147, EC 4.3.3.7). Catalysed by 4-hydroxy-tetrahydrodipicolinate synthase: dapA (VSVS12_01044).
4. (2S,4S)-4-Hydroxy-2,3,4,5-tetrahydrodipicolinate <=> 2,3,4,5-Tetrahydrodipicolinate. 2,3,4,5-Tetrahydrodipicolinate + NAD+ + H2O <=> (2S,4S)-4-Hydroxy-2,3,4,5-tetrahydrodipicolinate + NADH + H+ (R04198, EC 1.17.1.8). Catalysed by 4-hydroxy-tetrahydrodipicolinate reductase: dapB (VSVS12_02552). Alternatively: 2,3,4,5-Tetrahydrodipicolinate + NADP+ + H2O <=> (2S,4S)-4-Hydroxy-2,3,4,5-tetrahydrodipicolinate + NADPH + H+ (R04199, EC 1.17.1.8). Catalysed by 4-hydroxy-tetrahydrodipicolinate reductase: dapB.
5. 2,3,4,5-Tetrahydrodipicolinate <=> LL-2,6-Diaminoheptanedioate. Reaction R07613. No gene is listed for this step.
6. LL-2,6-Diaminoheptanedioate <=> meso-2,6-Diaminoheptanedioate (R02735, EC 5.1.1.7). Catalysed by diaminopimelate epimerase: dapF (VSVS12_00038).
7. meso-2,6-Diaminoheptanedioate <=> L-Lysine. meso-2,6-Diaminoheptanedioate <=> L-Lysine + CO2 (R00451, EC 4.1.1.20). Catalysed by diaminopimelate decarboxylase: lysA (VSVS12_00039).

Photorespiration (module M00532, partly present):
1. D-Ribulose 1,5-bisphosphate <=> 2-Phosphoglycolate + 3-Phospho-D-glycerate. Reaction R03140. No gene is listed for this step.
2. 2-Phosphoglycolate <=> Glycolate. 2-Phosphoglycolate + H2O <=> Glycolate + Orthophosphate (R01334, EC 3.1.3.18). Catalysed by phosphoglycolate phosphatase: VSVS12_00446.
3. Glycolate + Oxygen <=> Glyoxylate + Hydrogen peroxide. Reaction R00475. No gene is listed for this step.
4. Hydrogen peroxide <=> Oxygen. 2 Hydrogen peroxide <=> Oxygen + 2 H2O (R00009, EC 1.11.1.6). Catalysed by catalase: katE (VSVS12_03153).
5. From the product of step 3: Glyoxylate + L-Glutamate <=> 2-Oxoglutarate + Glycine. Glycine + 2-Oxoglutarate <=> Glyoxylate + L-Glutamate (R00372, EC 2.6.1.44, 2.6.1.-). Catalysed by alanine-glyoxylate transaminase / serine-glyoxylate transaminase / serine-pyruvate transaminase: agxT (VSVS12_00580); 2-aminoadipate transaminase: lysN (VSVS12_03380).
* Alternative to step 5: Glyoxylate => Glycine. L-Alanine + Glyoxylate <=> Pyruvate + Glycine (R00369, EC 2.6.1.44, 2.6.1.-). Catalysed by alanine-glyoxylate transaminase / serine-glyoxylate transaminase / serine-pyruvate transaminase: agxT; 2-aminoadipate transaminase: lysN.
6. Glycine <=> L-Serine. 5,10-Methylenetetrahydrofolate + Glycine + H2O <=> Tetrahydrofolate + L-Serine (R00945, EC 2.1.2.1). Catalysed by glycine hydroxymethyltransferase: glyA (VSVS12_00907).
7. L-Serine + Glyoxylate <=> Hydroxypyruvate + Glycine (R00588, EC 2.6.1.45). Catalysed by alanine-glyoxylate transaminase / serine-glyoxylate transaminase / serine-pyruvate transaminase: agxT.
8. Hydroxypyruvate <=> D-Glycerate. D-Glycerate + NAD+ <=> Hydroxypyruvate + NADH + H+ (R01388, EC 1.1.1.29). Catalysed by glycerate dehydrogenase: hprA (VSVS12_00653).
9. D-Glycerate <=> 3-Phospho-D-glycerate. Reaction R01514. No gene is listed for this step.
10. From the product of step 7: Glycine <=> Ammonia. Glycine + Tetrahydrofolate + NAD+ <=> 5,10-Methylenetetrahydrofolate + Ammonia + CO2 + NADH + H+ (R01221, EC 1.4.1.27). Catalysed by glycine cleavage system P protein (glycine dehydrogenase): gldC (VSVS12_04284); dihydrolipoyl dehydrogenase: pdhD (VSVS12_00430), VSVS12_00669; glycine cleavage system T protein (aminomethyltransferase): gcvT (VSVS12_04281); glycine cleavage system H protein: VSVS12_04283.

Siroheme biosynthesis, glutamyl-tRNA => siroheme (module M00846, partly present):
1. L-Glutamyl-tRNA(Glu) <=> (S)-4-Amino-5-oxopentanoate. Reaction R04109 (hemA), as in step 2 of module M00121.
2. (S)-4-Amino-5-oxopentanoate <=> 5-Aminolevulinate. Reaction R02272 (hemL), as in step 3 of module M00121.
3. 5-Aminolevulinate <=> Porphobilinogen. Reaction R00036 (hemB), as in step 4 of module M00121.
4. Porphobilinogen <=> Hydroxymethylbilane. Reaction R00084 (hemC), as in step 5 of module M00121.
5. Hydroxymethylbilane <=> Uroporphyrinogen III. Reaction R03165 (hemD), as in step 6 of module M00121.
6. Uroporphyrinogen III <=> Precorrin 2. 2 S-Adenosyl-L-methionine + Uroporphyrinogen III <=> 2 S-Adenosyl-L-homocysteine + Precorrin 2 (R03194, EC 2.1.1.107). Catalysed by uroporphyrin-III C-methyltransferase: cobA (VSVS12_00505), VSVS12_03588; uroporphyrin-III C-methyltransferase: hemX (VSVS12_00044).
7. Precorrin 2 <=> Sirohydrochlorin. Precorrin 2 + NAD+ <=> Sirohydrochlorin + NADH + H+ (R03947, EC 1.3.1.76). Catalysed by precorrin-2 dehydrogenase: cysG (VSVS12_01653).
8. Sirohydrochlorin <=> Siroheme. Reaction R02864. No gene is listed for this step.

Pantothenate biosynthesis, valine/L-aspartate => pantothenate (module M00119, partly present):
1. L-Valine <=> 3-Methyl-2-oxobutanoic acid. Reaction R01214 (ilvE), as in step 5 of module M00019.
2. 3-Methyl-2-oxobutanoic acid <=> 2-Dehydropantoate. 5,10-Methylenetetrahydrofolate + 3-Methyl-2-oxobutanoic acid + H2O <=> Tetrahydrofolate + 2-Dehydropantoate (R01226, EC 2.1.2.11). Catalysed by 3-methyl-2-oxobutanoate hydroxymethyltransferase: panB (VSVS12_00679).
3. 2-Dehydropantoate <=> (R)-Pantoate. (R)-Pantoate + NADP+ <=> 2-Dehydropantoate + NADPH + H+ (R02472, EC 1.1.1.169). Catalysed by 2-dehydropantoate 2-reductase: panE (VSVS12_00818).
4. New starting compound: L-Aspartate <=> beta-Alanine. L-Aspartate <=> beta-Alanine + CO2 (R00489, EC 4.1.1.11, 4.1.1.15). Catalysed by glutamate decarboxylase: VSVS12_03362; aspartate 1-decarboxylase: gadB (VSVS12_01550).
5. (R)-Pantoate + beta-Alanine <=> Pantothenate. ATP + (R)-Pantoate + beta-Alanine <=> AMP + Diphosphate + Pantothenate (R02473, EC 6.3.2.1). Catalysed by pantoate--beta-alanine ligase: panC (VSVS12_00678).

Ornithine-ammonia cycle (module M00978, partly present):
1. Ammonia <=> L-Glutamine. ATP + L-Glutamate + Ammonia <=> ADP + Orthophosphate + L-Glutamine (R00253, EC 6.3.1.2). Catalysed by glutamine synthetase: glnA (VSVS12_00277).
2. L-Glutamine <=> Carbamoyl phosphate. 2 ATP + L-Glutamine + HCO3- + H2O <=> 2 ADP + Orthophosphate + L-Glutamate + Carbamoyl phosphate (R00575, EC 6.3.5.5). Catalysed by carbamoyl-phosphate synthase large subunit: carB (VSVS12_02550); carbamoyl-phosphate synthase small subunit: carA (VSVS12_02551).
3. Carbamoyl phosphate <=> L-Citrulline. Carbamoyl phosphate + L-Ornithine <=> Orthophosphate + L-Citrulline (R01398, EC 2.1.3.3). Catalysed by ornithine carbamoyltransferase: argF (VSVS12_00649).
4. L-Citrulline <=> N-(L-Arginino)succinate. ATP + L-Citrulline + L-Aspartate <=> AMP + Diphosphate + N-(L-Arginino)succinate (R01954, EC 6.3.4.5). Catalysed by argininosuccinate synthase: argG (VSVS12_00428).
5. N-(L-Arginino)succinate <=> L-Arginine. N-(L-Arginino)succinate <=> Fumarate + L-Arginine (R01086, EC 4.3.2.1). Catalysed by argininosuccinate lyase: argH (VSVS12_00429).
6. L-Arginine <=> CO2 + Ammonia. Reaction R13308. No gene is listed for this step.

Trehalose biosynthesis, D-glucose-1P => trehalose (module M00565, partly present):
1. D-Glucose 1-phosphate <=> ADP-glucose. ATP + D-Glucose 1-phosphate <=> Diphosphate + ADP-glucose (R00948, EC 2.7.7.27). Catalysed by glucose-1-phosphate adenylyltransferase: glgC (VSVS12_02193), VSVS12_03856.
2. ADP-glucose <=> Amylose. ADP-glucose + Amylose <=> ADP + Amylose (R02421, EC 2.4.1.21). Catalysed by starch synthase: glgA (VSVS12_02192).
3. Amylose <=> Starch (R02110, EC 2.4.1.18). Catalysed by 1,4-alpha-glucan branching enzyme: glgB (VSVS12_03086).
4. Starch <=> Maltodextrin. Starch + n H2O <=> (n+1) Maltodextrin (R11261, EC 3.2.1.68). Catalysed by isoamylase: treX (VSVS12_03437).
5. Maltodextrin <=> 1-alpha-D-[(1->4)-alpha-D-Glucosyl](n-1)-alpha-D-glucopyranoside. Reaction R01824. No gene is listed for this step.
6. 1-alpha-D-[(1->4)-alpha-D-Glucosyl](n-1)-alpha-D-glucopyranoside <=> alpha,alpha-Trehalose. Reaction R11256. No gene is listed for this step.

C10-C20 isoprenoid biosynthesis, bacteria (module M00364, partly present):
1. Dimethylallyl diphosphate + Isopentenyl diphosphate <=> Geranyl diphosphate. Dimethylallyl diphosphate + Isopentenyl diphosphate <=> Diphosphate + Geranyl diphosphate (R01658, EC 2.5.1.1). Catalysed by farnesyl diphosphate synthase: ispA (VSVS12_02351).
2. Geranyl diphosphate + Isopentenyl diphosphate <=> trans,trans-Farnesyl diphosphate. Geranyl diphosphate + Isopentenyl diphosphate <=> Diphosphate + trans,trans-Farnesyl diphosphate (R02003, EC 2.5.1.10). Catalysed by farnesyl diphosphate synthase: ispA.
3. trans,trans-Farnesyl diphosphate + Isopentenyl diphosphate <=> Geranylgeranyl diphosphate. Reaction R02061. No gene is listed for this step.

Further reactions:
* 3-Oxo-OPC8-CoA <=> OPC6-CoA. OPC6-CoA + Acetyl-CoA <=> CoA + 3-Oxo-OPC8-CoA (R07891, EC 2.3.1.16). Catalysed by acetyl-CoA acyltransferase: fadA (VSVS12_00181), VSVS12_02231.
* 3-Oxo-OPC6-CoA <=> OPC4-CoA. OPC4-CoA + Acetyl-CoA <=> CoA + 3-Oxo-OPC6-CoA (R07895, EC 2.3.1.16). Catalysed by acetyl-CoA acyltransferase: fadA, VSVS12_02231.
* 3-Oxo-OPC4-CoA <=> (+)-7-Isojasmonic acid CoA. (+)-7-Isojasmonic acid CoA + Acetyl-CoA <=> CoA + 3-Oxo-OPC4-CoA (R07899, EC 2.3.1.16). Catalysed by acetyl-CoA acyltransferase: fadA, VSVS12_02231.
* Acetyl-CoA <=> Acetoacetyl-CoA. 2 Acetyl-CoA <=> CoA + Acetoacetyl-CoA (R00238, EC 2.3.1.16, 2.3.1.9). Catalysed by acetyl-CoA C-acetyltransferase: atoB (VSVS12_01478), VSVS12_03820; acetyl-CoA acyltransferase: fadA, VSVS12_02231.
* (S)-3-Hydroxy-3-methylglutaryl-CoA <=> (R)-Mevalonate. (R)-Mevalonate + CoA + 2 NADP+ <=> (S)-3-Hydroxy-3-methylglutaryl-CoA + 2 NADPH + 2 H+ (R02082, EC 1.1.1.34). Catalysed by hydroxymethylglutaryl-CoA reductase (NADPH): VSVS12_01749.
* trans-Anhydromevalonate 5-phosphate <=> Isopentenyl phosphate. trans-Anhydromevalonate 5-phosphate <=> Isopentenyl phosphate + CO2 (R12895, EC 4.1.1.126). Catalysed by flavin prenyltransferase: ubiX.
* D-Fructose 6-phosphate <=> D-Mannose 6-phosphate. D-Mannose 6-phosphate <=> D-Fructose 6-phosphate (R00772, EC 5.3.1.8). Catalysed by mannose-6-phosphate isomerase: manA (VSVS12_03337), VSVS12_04136.
* D-Mannose 6-phosphate <=> D-Mannose 1-phosphate (R01818, EC 5.4.2.8). Catalysed by phosphomannomutase: VSVS12_04231.
* Anthraniloyl-CoA <=> 2-Methylquinolin-4-ol. Anthraniloyl-CoA + 2 Malonyl-CoA <=> 2-Methylquinolin-4-ol + 3 CO2 + 3 CoA (R12049, EC 2.3.1.-). Catalysed by acyl carrier protein: VSVS12_01242.
* Indoleglycerol phosphate <=> Indole. Indoleglycerol phosphate <=> Indole + D-Glyceraldehyde 3-phosphate (R02340, EC 4.2.1.20). Catalysed by tryptophan synthase alpha chain: trpA; tryptophan synthase beta chain: trpB.
* L-Methionine <=> S-Adenosyl-L-methionine. Orthophosphate + Diphosphate + S-Adenosyl-L-methionine <=> ATP + L-Methionine + H2O (R00177, EC 2.5.1.6). Catalysed by S-adenosylmethionine synthetase: metK (VSVS12_02845).
* Prephenate <=> L-Arogenate. Oxaloacetate + L-Arogenate <=> L-Aspartate + Prephenate (R01731, EC 2.6.1.57). Catalysed by aromatic-amino-acid transaminase: aspC.
* L-Arogenate <=> L-Phenylalanine. L-Arogenate <=> L-Phenylalanine + H2O + CO2 (R00691, EC 4.2.1.51). Catalysed by chorismate mutase / prephenate dehydratase: pheA.
* L-Glutamate + L-Cysteine => gamma-L-Glutamyl-L-cysteine. ATP + L-Glutamate + L-Cysteine <=> ADP + Orthophosphate + gamma-L-Glutamyl-L-cysteine (R00894, EC 6.3.2.2). Catalysed by glutamate---cysteine ligase: gshA (VSVS12_02741).
* trans,trans-Farnesyl diphosphate <=> di-trans,poly-cis-Undecaprenyl diphosphate. trans,trans-Farnesyl diphosphate + 8 Isopentenyl diphosphate <=> di-trans,poly-cis-Undecaprenyl diphosphate + 8 Diphosphate (R06447, EC 2.5.1.31). Catalysed by undecaprenyl diphosphate synthase: uppS (VSVS12_00869).
* trans,trans-Farnesyl diphosphate <=> all-trans-Octaprenyl diphosphate. trans,trans-Farnesyl diphosphate + 5 Isopentenyl diphosphate <=> all-trans-Octaprenyl diphosphate + 5 Diphosphate (R09248, EC 2.5.1.90). Catalysed by octaprenyl-diphosphate synthase: ispB (VSVS12_00632).
* Acyl-carrier protein + Malonyl-CoA <=> Malonyl-[acyl-carrier protein]. Malonyl-CoA + Acyl-carrier protein <=> CoA + Malonyl-[acyl-carrier protein] (R01626, EC 2.3.1.39). Catalysed by [acyl-carrier-protein] S-malonyltransferase: fabD (VSVS12_01240).
* Acetyl-CoA <=> Malonyl-CoA. ATP + Acetyl-CoA + HCO3- <=> ADP + Orthophosphate + Malonyl-CoA (R00742, EC 6.4.1.2). Catalysed by acetyl-CoA carboxylase, biotin carboxylase subunit: accC (VSVS12_02981); acetyl-CoA carboxylase carboxyl transferase subunit alpha: accA (VSVS12_00881); acetyl-CoA carboxylase carboxyl transferase subunit beta: accD (VSVS12_02274); acetyl-CoA carboxylase biotin carboxyl carrier protein: VSVS12_02980.
* Acetate <=> Acetyl-CoA. ATP + Acetate + CoA <=> AMP + Diphosphate + Acetyl-CoA (R00235, EC 6.2.1.1). Catalysed by acetyl-CoA synthetase: acsS (VSVS12_02978).
* Propanoyl-CoA + Acetyl-CoA <=> 2-Methylacetoacetyl-CoA. Propanoyl-CoA + Acetyl-CoA <=> CoA + 2-Methylacetoacetyl-CoA (R00927, EC 2.3.1.16). Catalysed by acetyl-CoA acyltransferase: fadA, VSVS12_02231.
* Malonyl-CoA <=> Dodecanoyl-[acyl-carrier protein]. Malonyl-CoA + Acetyl-CoA <=> Dodecanoyl-[acyl-carrier protein] (R11671). Catalysed by 3-oxoacyl-[acyl-carrier protein] reductase: fabG (VSVS12_01241), VSVS12_01477, VSVS12_03551; [acyl-carrier-protein] S-malonyltransferase: fabD.
* L-Aspartate <=> Oxaloacetate. L-Aspartate + 2-Oxoglutarate <=> Oxaloacetate + L-Glutamate (R00355, EC 2.6.1.1). Catalysed by aspartate aminotransferase: VSVS12_03832.
* Oxaloacetate <=> Phosphoenolpyruvate. ATP + Oxaloacetate <=> ADP + Phosphoenolpyruvate + CO2 (R00341, EC 4.1.1.49). Catalysed by phosphoenolpyruvate carboxykinase (ATP): pckA (VSVS12_00285).
* Pyruvate <=> Phosphoenolpyruvate. ATP + Pyruvate <=> ADP + Phosphoenolpyruvate (R00200, EC 2.7.1.40). Catalysed by pyruvate kinase: VSVS12_02835, VSVS12_03685.
* Pyruvate <=> Acetyl-CoA. Pyruvate + CoA + NAD+ <=> Acetyl-CoA + CO2 + NADH + H+ (R00209, EC 1.2.1.104). Catalysed by pyruvate dehydrogenase E1 component: aceE (VSVS12_00667); dihydrolipoyl dehydrogenase: pdhD, VSVS12_00669; pyruvate dehydrogenase E2 component (dihydrolipoyllysine-residue acetyltransferase): dlaT (VSVS12_00668).
* 4-Coumarate <=> 4-Hydroxystyrene. 4-Coumarate <=> 4-Hydroxystyrene + CO2 (R02952, EC 4.1.1.102). Catalysed by flavin prenyltransferase: ubiX.
* Sinapyl alcohol <=> Syringyl lignin (R03919, EC 1.11.1.21). Catalysed by catalase-peroxidase: katG (VSVS12_03972).
* L-Tyrosine <=> 3-(4-Hydroxyphenyl)pyruvate. L-Tyrosine + 2-Oxoglutarate <=> 3-(4-Hydroxyphenyl)pyruvate + L-Glutamate (R00734, EC 2.6.1.1, 2.6.1.57, 2.6.1.9). Catalysed by aspartate aminotransferase: VSVS12_03832; histidinol-phosphate aminotransferase: hisC; aromatic-amino-acid transaminase: aspC.
* Coniferyl alcohol <=> Guaiacyl lignin (R02596, EC 1.11.1.21). Catalysed by catalase-peroxidase: katG.
* 4-Coumaryl alcohol <=> p-Hydroxyphenyl lignin (R04007, EC 1.11.1.21). Catalysed by catalase-peroxidase: katG.
* Dimethylallyl diphosphate <=> tRNA containing 6-isopentenyladenosine. Dimethylallyl diphosphate + tRNA adenine <=> Diphosphate + tRNA containing 6-isopentenyladenosine (R01122, EC 2.5.1.75). Catalysed by tRNA dimethylallyltransferase: miaA (VSVS12_02906).
* Dimethylallyl diphosphate <=> 1-Hydroxy-2-methyl-2-butenyl 4-diphosphate. Dimethylallyl diphosphate + 2 Oxidized ferredoxin + H2O <=> 1-Hydroxy-2-methyl-2-butenyl 4-diphosphate + 2 Reduced ferredoxin + 2 H+ (R08210, EC 1.17.7.4). Catalysed by 4-hydroxy-3-methylbut-2-en-1-yl diphosphate reductase: ispH.
* Menaquinone <=> Menaquinol. Menaquinone + H+ + NADH <=> Menaquinol + NAD+ (R02964, EC 1.6.5.2). Catalysed by NAD(P)H dehydrogenase (quinone): nqo1 (VSVS12_01936); NAD(P)H dehydrogenase (quinone): wrbA (VSVS12_01019).
* Phylloquinol <=> Phylloquinone. Phylloquinone + NADH + H+ <=> Phylloquinol + NAD+ (R03816, EC 1.6.5.2). Catalysed by NAD(P)H dehydrogenase (quinone): nqo1; NAD(P)H dehydrogenase (quinone): wrbA.
* L-Valine <=> 3-Methyl-2-oxobutanoic acid. L-Valine + Pyruvate <=> 3-Methyl-2-oxobutanoic acid + L-Alanine (R01215, EC 2.6.1.66). Catalysed by valine--pyruvate aminotransferase: avtA (VSVS12_00212); alanine-synthesizing transaminase: alaA (VSVS12_01283).
* 2-Oxoglutarate <=> Succinyl-CoA. 2-Oxoglutarate + CoA + NAD+ <=> Succinyl-CoA + CO2 + NADH + H+ (R08549, EC 1.2.1.105). Catalysed by 2-oxoglutarate dehydrogenase E1 component: ogdH (VSVS12_02365); dihydrolipoyl dehydrogenase: pdhD, VSVS12_00669; 2-oxoglutarate dehydrogenase E2 component (dihydrolipoamide succinyltransferase): dlsT (VSVS12_02364).
* L-Glutamate <=> 2-Oxoglutarate. 2 L-Glutamate + NADP+ <=> L-Glutamine + 2-Oxoglutarate + NADPH + H+ (R00114, EC 1.4.1.13). Catalysed by glutamate synthase (NADPH) large chain: gltB (VSVS12_00740); glutamate synthase (NADPH) small chain: gltD (VSVS12_00739).
* L-Glutamate <=> L-Glutamyl 5-phosphate. ATP + L-Glutamate <=> ADP + L-Glutamyl 5-phosphate (R00239, EC 2.7.2.11). Catalysed by glutamate 5-kinase: proB (VSVS12_00850).
* L-Glutamate <=> N-Acetyl-L-glutamate. Acetyl-CoA + L-Glutamate <=> CoA + N-Acetyl-L-glutamate (R00259, EC 2.3.1.1). Catalysed by amino-acid N-acetyltransferase: VSVS12_02457.
* N-Acetyl-L-glutamate <=> N-Acetyl-L-glutamate 5-phosphate. ATP + N-Acetyl-L-glutamate <=> ADP + N-Acetyl-L-glutamate 5-phosphate (R02649, EC 2.7.2.8). Catalysed by acetylglutamate kinase: argB (VSVS12_00427).
* L-Glutamate + L-Aspartate 4-semialdehyde <=> 2-Oxoglutarate + L-2,4-Diaminobutanoate (R06977, EC 2.6.1.76). Catalysed by diaminobutyrate-2-oxoglutarate transaminase: ectB (VSVS12_01830).
* Uroporphyrinogen I <=> Coproporphyrinogen I. Uroporphyrinogen I <=> Coproporphyrinogen I + 4 CO2 (R04972, EC 4.1.1.37). Catalysed by uroporphyrinogen decarboxylase: hemE.
* Heme <=> Heme O. Heme + H2O + trans,trans-Farnesyl diphosphate <=> Heme O + Diphosphate (R07411, EC 2.5.1.141). Catalysed by heme o synthase: cyoE (VSVS12_04221).
* Heme O <=> Heme A. Heme O + H2O + 2 Acceptor <=> Heme A + 2 Reduced acceptor (R07412, EC 1.17.99.9). Catalysed by heme a synthase: VSVS12_04222.
* Heme <=> Biliverdin-IX-delta. Heme + 3 Reduced acceptor + 3 Oxygen <=> Biliverdin-IX-delta + CO + Fe2+ + 3 Acceptor + 3 H2O (R11816, EC 1.14.99.58). Catalysed by heme oxygenase (biliverdin-IX-beta and delta-forming): VSVS12_01183.
* 3-Phospho-D-glycerate <=> 3-Phospho-D-glyceroyl phosphate. ATP + 3-Phospho-D-glycerate <=> ADP + 3-Phospho-D-glyceroyl phosphate (R01512, EC 2.7.2.3). Catalysed by phosphoglycerate kinase: VSVS12_02841.
* 3-Phospho-D-glycerate <=> 3-Phosphonooxypyruvate. 3-Phospho-D-glycerate + NAD+ <=> 3-Phosphonooxypyruvate + NADH + H+ (R01513, EC 1.1.1.95). Catalysed by D-3-phosphoglycerate dehydrogenase / 2-oxoglutarate reductase: serA (VSVS12_02668).
* L-Serine <=> Pyruvate. L-Serine <=> Pyruvate + Ammonia (R00220, EC 4.3.1.17, 4.3.1.19). Catalysed by L-serine dehydratase: sdaA (VSVS12_01902), VSVS12_03595; threonine dehydratase: ilvA (VSVS12_00220).
* L-Serine <=> O-Phospho-L-serine. O-Phospho-L-serine + H2O <=> L-Serine + Orthophosphate (R00582, EC 3.1.3.3). Catalysed by phosphoserine phosphatase: serB (VSVS12_02529).
* O-Phospho-L-serine <=> 3-Phosphonooxypyruvate. O-Phospho-L-serine + 2-Oxoglutarate <=> 3-Phosphonooxypyruvate + L-Glutamate (R04173, EC 2.6.1.52). Catalysed by phosphoserine aminotransferase: serC (VSVS12_01539).
* L-Cystathionine <=> L-Cysteine. L-Cystathionine + H2O <=> L-Cysteine + Ammonia + 2-Oxobutanoate (R01001, EC 4.4.1.1). Catalysed by cystathionine gamma-lyase: VSVS12_01088.
* L-Cystathionine <=> L-Homocysteine. L-Cystathionine + H2O <=> L-Homocysteine + Ammonia + Pyruvate (R01286, EC 4.4.1.13). Catalysed by cysteine-S-conjugate beta-lyase: metC (VSVS12_00085), VSVS12_02040; cysteine-S-conjugate beta-lyase: patB (VSVS12_01140).
* L-Homocysteine <=> L-Methionine. 5-Methyltetrahydrofolate + L-Homocysteine <=> Tetrahydrofolate + L-Methionine (R00946, EC 2.1.1.13). Catalysed by 5-methyltetrahydrofolate--homocysteine methyltransferase: metH (VSVS12_00533).
* 2-(2'-Methylthio)ethylmalic acid <=> 3-(2'-Methylthio)ethylmalic acid (R08620, EC 4.2.1.170). Catalysed by 3-isopropylmalate/(R)-2-methylmalate dehydratase large subunit: leuC.
* 2-Oxo-5-methylthiopentanoic acid <=> Homomethionine. 2-Oxo-5-methylthiopentanoic acid + L-Amino acid <=> Homomethionine + 2-Oxo acid (R08622, EC 2.6.1.-). Catalysed by branched-chain amino acid aminotransferase: ilvE.
* L-Homocysteine <=> L-Methionine. 5-Methyltetrahydropteroyltri-L-glutamate + L-Homocysteine <=> Tetrahydropteroyltri-L-glutamate + L-Methionine (R04405, EC 2.1.1.14). Catalysed by 5-methyltetrahydropteroyltriglutamate--homocysteine methyltransferase: metE (VSVS12_01545), VSVS12_04004.
* D-Glycerate <=> 2-Phospho-D-glycerate. D-Glycerate + ATP <=> 2-Phospho-D-glycerate + ADP (R08572, EC 2.7.1.165). Catalysed by glycerate 2-kinase: glxK (VSVS12_00689).
* 2-Phospho-D-glycerate <=> Phosphoenolpyruvate. 2-Phospho-D-glycerate <=> Phosphoenolpyruvate + H2O (R00658, EC 4.2.1.11). Catalysed by enolase 1/2/3: VSVS12_02639.
* 2-Phospho-D-glycerate <=> 3-Phospho-D-glycerate (R01518, EC 5.4.2.12). Catalysed by 2,3-bisphosphoglycerate-independent phosphoglycerate mutase: gpmI (VSVS12_02928).
* Ammonia <=> L-Glutamine. L-Glutamine + H2O <=> L-Glutamate + Ammonia (R00256, EC 3.5.1.2, 6.3.5.5). Catalysed by glutaminase: glsA (VSVS12_00569), VSVS12_03361; carbamoyl-phosphate synthase large subunit: carB; carbamoyl-phosphate synthase small subunit: carA.
* L-Proline <=> (S)-1-Pyrroline-5-carboxylate. L-Proline + NAD+ <=> (S)-1-Pyrroline-5-carboxylate + NADH + H+ (R01248, EC 1.5.1.2). Catalysed by pyrroline-5-carboxylate reductase: proC (VSVS12_00575).
* L-Proline <=> (S)-1-Pyrroline-5-carboxylate. L-Proline + NADP+ <=> (S)-1-Pyrroline-5-carboxylate + NADPH + H+ (R01251, EC 1.5.1.2). Catalysed by pyrroline-5-carboxylate reductase: proC.
* L-Proline <=> (S)-1-Pyrroline-5-carboxylate. L-Proline + Quinone <=> (S)-1-Pyrroline-5-carboxylate + Hydroquinone (R01253, EC 1.5.5.2). Catalysed by RHH-type transcriptional regulator, proline utilization regulon repressor / proline dehydrogenase / delta 1-pyrroline-5-carboxylate dehydrogenase: putA (VSVS12_03028).
* ATP + Glycerol <=> ADP + sn-Glycerol 3-phosphate (R00847, EC 2.7.1.30). Catalysed by glycerol kinase: glpK (VSVS12_03638), VSVS12_03837.
* CDP-diacylglycerol <=> Phosphatidylserine. CDP-diacylglycerol + L-Serine <=> CMP + Phosphatidylserine (R01800, EC 2.7.8.8). Catalysed by CDP-diacylglycerol---serine O-phosphatidyltransferase: pssA (VSVS12_00356).
* Phosphatidylserine <=> Phosphatidylethanolamine. Phosphatidylserine <=> Phosphatidylethanolamine + CO2 (R02055, EC 4.1.1.65). Catalysed by phosphatidylserine decarboxylase: pisD (VSVS12_02925).
